SRR9205885.asm1 (Gibbons-Lab/2021_microbiome_course_data): Carbohydrates and related molecules
Organism: an organism or community that the file does not name
11 reactions and 9 genes.
The model file names no subsystems; reactions are grouped by the subsystem or pathway that their identifiers have in BiGG, VMH, KEGG or MetaCyc, so a group may be only a fragment of its pathway.

1. Aldehyde dehydrogenase  aminoacetaldehyde  NAD
   Aminoacetaldehyde C2H5NO + H2O + NAD+ → Glycine + 2 H+ + NADH  (cytosol)

2. Arabinose reductase, EC 1.1.1.2, 1.1.1.21
   L-Arabinose + H+ + NADPH ⇌ L Arabinitol + NADP+  (cytosol)
   Genes: k141_57_57

3. Galactarate dehydratase, EC 4.2.1.42
   D Galactarate → 5 Dehydro 4 deoxy D glucarate + H2O  (cytosol)
   Genes: k141_54_39

4. 5 dehydro 4 deoxyglucarate dehydratase
   5 Dehydro 4 deoxy D glucarate + H+ → 2 5 Dioxopentanoate + CO2 + H2O  (cytosol)

5. Glyoxalate carboligase, EC 4.1.1.47
   2 Glyoxylate + H+ → 2 Hydroxy 3 oxopropanoate + CO2  (cytosol)
   Genes: k141_14_13

6. 2 hydroxy 3 oxopropionate reductase  NAD, EC 1.1.1.60
   (R)-Glycerate + NAD+ ⇌ 2 Hydroxy 3 oxopropanoate + H+ + NADH  (cytosol)

7. Gluconokinase, EC 2.7.1.12
   ATP + D Gluconate ⇌ 6-Phospho-D-gluconate + ADP + H+  (cytosol)
   Genes: k141_46_9

8. Inositol catabolic reactions  lumped
   2-Inosose + ATP → ADP + Dihydroxyacetone phosphate + 2 H+ + Malonate semialdehyde  (cytosol)
   Genes: k141_14_13 and k141_5_427 and k141_74_39

9. Alpha N arabinofuranosidase
   Alpha L Arabinan + 3 H2O → 3 L-Arabinose  (extracellular space)
   Genes: k141_8_13

10. B phosphoglucomutase, EC 5.4.2.6
   Beta D glucose 6 phosphate ⇌ Beta D Glucose 1 phosphate  (cytosol)
   Genes: k141_65_279

11. Succinate dehydrogenase
   FADH2 [cytosol] + 2 H+ [extracellular space] + Menaquinone 7 [cytosol] → FAD [cytosol] + 2 H+ [cytosol] + Menaquinol 7 [cytosol]
   Genes: k141_5_202